One subsystem of The Consensus Genome-Scale Metabolic Model of Yeast (hongzhonglu/digital_cell_course), a genome-scale metabolic model of Saccharomyces cerevisiae S288C: 19 reactions and 21 genes.

1. 1-pyrroline-5-carboxylate dehydrogenase, EC 1.2.1.88
   1-pyrroline-5-carboxylate + 2 H2O + NAD -> H+ + L-glutamate + NADH  (mitochondrion)
   Genes: PUT2 [YHR037W]
   Evidence: PMID 387737
   KEGG R00707; MetaNetX MNXR102301
   Note: rxnDirection curated (PR #227)

2. aspartate transaminase, EC 2.6.1.1
   L-glutamate + oxaloacetate -> 2-oxoglutarate + L-aspartate  (mitochondrion)
   Genes: AAT1 [YKL106W]
   Evidence: PMID 1482685
   KEGG R00355; MetaNetX MNXR96079

3. L-alanine transaminase, EC 2.6.1.2
   2-oxoglutarate + L-alanine <-> L-glutamate + pyruvate  (mitochondrion)
   Genes: ALT1 [YLR089C]
   KEGG R00258; MetaNetX MNXR95698

4. alanine glyoxylate aminotransferase, EC 2.6.1.44
   glyoxylate + L-alanine -> L-glycine + pyruvate  (cytoplasm)
   Genes: AGX1 [YFL030W]
   KEGG R00369; MetaNetX MNXR95618

5. L-Alanine:2-oxoglutarate aminotransferase, EC 2.6.1.2
   2-oxoglutarate + L-alanine <-> L-glutamate + pyruvate  (cytoplasm)
   Genes: ALT2 [YDR111C]
   KEGG R00258; MetaNetX MNXR95698
   Note: added after new annotation (PR #142)

6. aspartate transaminase, EC 2.6.1.1
   2-oxoglutarate + L-aspartate <-> L-glutamate + oxaloacetate  (cytoplasm)
   Genes: AAT2 [YLR027C]
   Evidence: PMID 1859361
   KEGG R00355; MetaNetX MNXR96079

7. glutamate decarboxylase, EC 4.1.1.15
   H+ + L-glutamate -> CO2 + gamma-aminobutyrate  (cytoplasm)
   Genes: GAD1 [YMR250W]
   Evidence: PMID 11031268
   KEGG R00261; MetaNetX MNXR95942

8. 4-aminobutyrate transaminase, EC 2.6.1.19
   2-oxoglutarate + gamma-aminobutyrate -> L-glutamate + succinic semialdehyde  (cytoplasm)
   Genes: UGA1 [YGR019W]
   Evidence: PMID 10590462
   KEGG R01648; MetaNetX MNXR95186

9. glutamate dehydrogenase (NAD), EC 1.4.1.2
   H2O + L-glutamate + NAD -> 2-oxoglutarate + ammonium + H+ + NADH  (cytoplasm)
   Genes: GDH2 [YDL215C]
   Evidence: PMID 14554197
   KEGG R00243; MetaNetX MNXR100085

10. glutamate dehydrogenase (NADP), EC 1.4.1.4
   2-oxoglutarate + ammonium + H+ + NADPH -> H2O + L-glutamate + NADP(+)  (cytoplasm)
   Genes: GDH3 [YAL062W] or GDH1 [YOR375C]
   KEGG R00248; MetaNetX MNXR100086

11. glutamine synthetase, EC 6.3.1.2
   ammonium + ATP + L-glutamate -> ADP + H+ + L-glutamine + phosphate  (cytoplasm)
   Genes: GLN1 [YPR035W]
   Evidence: PMID 9611819
   KEGG R00253; MetaNetX MNXR100024

12. asparagine synthase (glutamine-hydrolysing), EC 6.3.5.4
   ATP + H2O + L-aspartate + L-glutamine -> AMP + diphosphate + H+ + L-asparagine + L-glutamate  (cytoplasm)
   Genes: ASN2 [YGR124W] or ASN1 [YPR145W]
   Evidence: PMID 9881155
   KEGG R00578; MetaNetX MNXR96059

13. L-asparaginase, EC 3.5.1.1
   H2O + L-asparagine -> ammonium + L-aspartate  (cytoplasm)
   Genes: ASP1 [YDR321W]
   Evidence: PMID 8026756
   KEGG R00485; MetaNetX MNXR96056

14. glutamate synthase (NADH2), EC 1.4.1.14
   2-oxoglutarate + H+ + L-glutamine + NADH -> 2 L-glutamate + NAD  (cytoplasm)
   Genes: GLT1 [YDL171C]
   Evidence: PMID 9657994
   KEGG R00093; MetaNetX MNXR100289

15. glutamine-fructose-6-phosphate transaminase, EC 2.6.1.16
   D-fructose 6-phosphate + L-glutamine -> alpha-D-glucosamine 6-phosphate + L-glutamate  (cytoplasm)
   Genes: YMR084W or GFA1 [YKL104C]
   Evidence: PMID 2656689
   KEGG R00768; MetaNetX MNXR106675
   Note: alternative MetaNetX ID MNXR124393 (PR #220)

16. succinate-semialdehyde dehydrogenase (NADP), EC 1.2.1.16
   H2O + NADP(+) + succinic semialdehyde -> 2 H+ + NADPH + succinate  (cytoplasm)
   Genes: UGA2 [YBR006W]
   Evidence: PMID 11031268
   KEGG R00714; MetaNetX MNXR104541

17. Monoamide of a dicarboxylic acid amidohydrolase, EC 3.5.1.3
   H2O + 2-Oxoglutaramate <-> 2-oxoglutarate + ammonium  (cytoplasm)
   Genes: NIT3 [YLR351C]
   KEGG R03804; MetaNetX MNXR108439
   Note: added after new annotation (PR #142)

18. threo-3-hydroxy-L-aspartate ammonia-lyase, EC 4.3.1.16
   Threo-3-hydroxy-L-aspartate <-> ammonium + oxaloacetate  (cytoplasm)
   Genes: SRY1 [YKL218C]
   KEGG R05758; MetaNetX MNXR109814
   Note: added after new annotation (PR #142)

19. aspartate transaminase, EC 2.6.1.1
   2-oxoglutarate + L-aspartate <-> L-glutamate + oxaloacetate  (peroxisome)
   Genes: AAT2 [YLR027C]
   Evidence: PMID 9288922
   KEGG R00355; MetaNetX MNXR96079

Genes: PUT2, UGA1, AGX1, ASN2, ASN1, AAT2, AAT1, GAD1, GDH2, GDH3, GDH1, GLT1, GLN1, YMR084W, GFA1, ALT1, ASP1, UGA2, SRY1, ALT2, NIT3

Subsystem: Alanine, aspartate and glutamate metabolism